Pathway: Metabolic pathways - Enterobacter sp. LU1 (part 5 of 7)
KEGG pathway entl01100
Organism: Enterobacter sp. LU1 (Prokaryotes > Bacteria > Enterobacteria > Enterobacter)
Derived from the reference map by orthology, which does not show that the pathway is active here.
Only part of this genome's gene assignments is listed here.

[Further reactions]
- 3,4-Dihydroxy-L-phenylalanine <=> 4,5-seco-Dopa. 3,4-Dihydroxy-L-phenylalanine + Oxygen <=> 4,5-seco-Dopa (R08836, EC 1.13.11.-). Catalysed by 4,5-DOPA dioxygenase extradiol: ygiD (FZF21_13610).
- Coproporphyrin III <=> Fe-coproporphyrin III. Fe-coproporphyrin III + 2 H+ <=> Coproporphyrin III + Fe2+ (R11329, EC 4.99.1.9). Catalysed by protoporphyrin/coproporphyrin ferrochelatase: hemH.
- L-Leucine <=> 4-Methyl-2-oxopentanoate. L-Leucine + 2-Oxoglutarate <=> 4-Methyl-2-oxopentanoate + L-Glutamate (R01090, EC 2.6.1.42). Catalysed by branched-chain amino acid aminotransferase: ilvE.
- Pyruvate <=> L-Alanine. L-Alanine + 2-Oxoglutarate <=> Pyruvate + L-Glutamate (R00258, EC 2.6.1.2). Catalysed by alanine-synthesizing transaminase: alaA (FZF21_17495).
- Anthraniloyl-CoA <=> 2-Methylquinolin-4-ol. Anthraniloyl-CoA + 2 Malonyl-CoA <=> 2-Methylquinolin-4-ol + 3 CO2 + 3 CoA (R12049, EC 2.3.1.-). Catalysed by acyl carrier protein: acpP (FZF21_01530), FZF21_11545.
- Indoleglycerol phosphate <=> Indole. Indoleglycerol phosphate <=> Indole + D-Glyceraldehyde 3-phosphate (R02340, EC 4.2.1.20). Catalysed by tryptophan synthase alpha chain: trpA.
- Pantetheine 4'-phosphate <=> Dephospho-CoA. ATP + Pantetheine 4'-phosphate <=> Diphosphate + Dephospho-CoA (R03035, EC 2.7.7.3). Catalysed by pantetheine-phosphate adenylyltransferase: coaD (FZF21_09340).
- Acetate <=> Acetyl-CoA. ATP + Acetate + CoA <=> AMP + Diphosphate + Acetyl-CoA (R00235, EC 6.2.1.1). Catalysed by acetyl-CoA synthetase: acs (FZF21_08330).
- CO2 <=> Formate. CO2 + Hydrogen <=> Formate (R12754, EC 1.17.98.5). Catalysed by formate dehydrogenase (hydrogenase) / hydrogen-dependent carbon dioxide reductase: fdhF (FZF21_00755), fdhF (FZF21_08310).
- 10-Formyltetrahydrofolate <=> 5,10-Methenyltetrahydrofolate. 5,10-Methenyltetrahydrofolate + H2O <=> 10-Formyltetrahydrofolate + H+ (R01655, EC 3.5.4.9). Catalysed by methylenetetrahydrofolate dehydrogenase (NADP+) / methenyltetrahydrofolate cyclohydrolase: folD (FZF21_04735).
- 5,10-Methenyltetrahydrofolate <=> 5,10-Methylenetetrahydrofolate. 5,10-Methylenetetrahydrofolate + NADP+ <=> 5,10-Methenyltetrahydrofolate + NADPH (R01220, EC 1.5.1.5). Catalysed by methylenetetrahydrofolate dehydrogenase (NADP+) / methenyltetrahydrofolate cyclohydrolase: folD.
- 5,10-Methylenetetrahydrofolate <=> 5-Methyltetrahydrofolate. 5-Methyltetrahydrofolate + NAD+ <=> 5,10-Methylenetetrahydrofolate + NADH + H+ (R07168, EC 1.5.1.54). Catalysed by methylenetetrahydrofolate reductase (NADH): metF (FZF21_10765).
- D-Galactonate <=> 2-Dehydro-3-deoxy-D-galactonate. D-Galactonate <=> 2-Dehydro-3-deoxy-D-galactonate + H2O (R03033, EC 4.2.1.6). Catalysed by galactonate dehydratase: dgoD (FZF21_09975).
- Cadaverine <=> 5-Aminopentanal. Cadaverine + 2-Oxoglutarate <=> 5-Aminopentanal + L-Glutamate (R12214, EC 2.6.1.82). Catalysed by putrescine aminotransferase: ygjG (FZF21_13430).
- 5-Aminopentanal <=> 5-Aminopentanoate. 5-Aminopentanal + NAD+ + H2O <=> 5-Aminopentanoate + NADH + H+ (R12215, EC 1.2.1.19). Catalysed by aminobutyraldehyde dehydrogenase: patD (FZF21_20760).
- L-Histidine <=> Urocanate. L-Histidine <=> Urocanate + Ammonia (R01168, EC 4.3.1.3). Catalysed by histidine ammonia-lyase: hutH (FZF21_03145).
- Urocanate <=> 4-Imidazolone-5-propanoate. 4-Imidazolone-5-propanoate <=> Urocanate + H2O (R02914, EC 4.2.1.49). Catalysed by urocanate hydratase: hutU (FZF21_03150).
- Isocitrate <=> Glyoxylate. Isocitrate <=> Succinate + Glyoxylate (R00479, EC 4.1.3.1). Catalysed by isocitrate/methylisocitrate lyase: aceA.
- 5-Hydroxyisourate <=> 5-Hydroxy-2-oxo-4-ureido-2,5-dihydro-1H-imidazole-5-carboxylate. 5-Hydroxyisourate + H2O <=> 5-Hydroxy-2-oxo-4-ureido-2,5-dihydro-1H-imidazole-5-carboxylate (R06601, EC 3.5.2.17). Catalysed by 5-hydroxyisourate hydrolase: uraH (FZF21_09585).
- L-Threonine <=> 2-Oxobutanoate. L-Threonine <=> 2-Oxobutanoate + Ammonia (R00996, EC 4.3.1.19). Catalysed by threonine dehydratase: ilvA (FZF21_10925), tdcB (FZF21_13200).
- S-Adenosyl-L-homocysteine <=> S-Ribosyl-L-homocysteine. S-Adenosyl-L-homocysteine + H2O <=> S-Ribosyl-L-homocysteine + Adenine (R00194, EC 3.2.2.9). Catalysed by adenosylhomocysteine nucleosidase: mtnN.
- 7,8-Dihydroneopterin 3'-triphosphate <=> 6-Pyruvoyltetrahydropterin. 7,8-Dihydroneopterin 3'-triphosphate <=> 6-Pyruvoyltetrahydropterin + Triphosphate (R04286, EC 4.2.3.12). Catalysed by 6-pyruvoyltetrahydropterin/6-carboxytetrahydropterin synthase: queD.
- L-Serine <=> O-Acetyl-L-serine. L-Serine + Acetyl-CoA <=> O-Acetyl-L-serine + CoA (R00586, EC 2.3.1.30). Catalysed by serine O-acetyltransferase: cysE (FZF21_09210).
- Ammonia <=> L-Glutamine. ATP + L-Glutamate + Ammonia <=> ADP + Orthophosphate + L-Glutamine (R00253, EC 6.3.1.2). Catalysed by glutamine synthetase: glnA (FZF21_10360).
- (2R)-3-Sulfolactate <=> 3-Sulfopyruvate. (2R)-3-Sulfolactate + NAD+ <=> 3-Sulfopyruvate + NADH + H+ (R07136, EC 1.1.1.37). Catalysed by malate dehydrogenase: mdh.
- D-Glucuronate <=> D-Fructuronate (R01482, EC 5.3.1.12). Catalysed by glucuronate isomerase: uxaC (FZF21_13295), uxaC (FZF21_22335).
- O-Phospho-L-homoserine <=> L-Threonine. O-Phospho-L-homoserine + H2O <=> L-Threonine + Orthophosphate (R01466, EC 4.2.3.1). Catalysed by threonine synthase: thrC (FZF21_06740).
- Pantothenate <=> D-4'-Phosphopantothenate. ATP + Pantothenate <=> ADP + D-4'-Phosphopantothenate (R03018, EC 2.7.1.33). Catalysed by type I pantothenate kinase: coaA (FZF21_08805).
- Reduced FMN <=> FMN. Reduced FMN + NAD+ <=> FMN + NADH + H+ (R05705, EC 1.5.1.41). Catalysed by NAD(P)H-flavin reductase: fre (FZF21_08920).
- 3,4-Dihydroxyphenylacetate <=> 2-Hydroxy-5-carboxymethylmuconate semialdehyde. 3,4-Dihydroxyphenylacetate + Oxygen <=> 2-Hydroxy-5-carboxymethylmuconate semialdehyde (R03303, EC 1.13.11.15). Catalysed by 3,4-dihydroxyphenylacetate 2,3-dioxygenase: hpaD (FZF21_07035).
- 2-Hydroxy-5-carboxymethylmuconate semialdehyde <=> 5-Carboxymethyl-2-hydroxymuconate. 2-Hydroxy-5-carboxymethylmuconate semialdehyde + NAD+ + H2O <=> 5-Carboxymethyl-2-hydroxymuconate + NADH + H+ (R04418, EC 1.2.1.60). Catalysed by 5-carboxymethyl-2-hydroxymuconic-semialdehyde dehydrogenase: hpaE (FZF21_07030).
- 3-Dehydro-L-gulonate 6-phosphate <=> L-Xylulose 5-phosphate. 3-Dehydro-L-gulonate 6-phosphate + H+ <=> L-Xylulose 5-phosphate + CO2 (R07125, EC 4.1.1.85). Catalysed by 3-dehydro-L-gulonate-6-phosphate decarboxylase: ulaD (FZF21_07800), ulaD (FZF21_11055).
- D-Galacturonate <=> D-Tagaturonate (R01983, EC 5.3.1.12). Catalysed by glucuronate isomerase: uxaC.
- 1-Dephospho-KDO2-lipid A <=> 1-PEtN-KDO2-lipid A. Phosphatidylethanolamine + 1-Dephospho-KDO2-lipid A <=> Diacylglycerol + 1-PEtN-KDO2-lipid A (R12202, EC 2.7.8.43). Catalysed by lipid A ethanolaminephosphotransferase: eptA (FZF21_00495).
- L-Serine <=> Pyruvate. L-Serine <=> Pyruvate + Ammonia (R00220, EC 4.3.1.19). Catalysed by threonine dehydratase: ilvA, tdcB.
- 8-Amino-7-(carboxyamino)nonanoate <=> Dethiobiotin. 8-Amino-7-(carboxyamino)nonanoate + ATP <=> Dethiobiotin + ADP + Orthophosphate (R12934, EC 6.3.3.3). Catalysed by dethiobiotin synthetase: bioD.
- Decaprenol phosphate + UDP-N-acetyl-D-glucosamine <=> GlcNAc-pyrophosphoryldecaprenol. UDP-N-acetyl-D-glucosamine + Decaprenol phosphate <=> UMP + GlcNAc-pyrophosphoryldecaprenol (R12075, EC 2.7.8.35). Catalysed by UDP-GlcNAc:undecaprenyl-phosphate/decaprenyl-phosphate GlcNAc-1-phosphate transferase: wecA (FZF21_09175).
- GDP-mannose <=> GDP-4-dehydro-6-deoxy-D-mannose. GDP-mannose <=> GDP-4-dehydro-6-deoxy-D-mannose + H2O (R00888, EC 4.2.1.47). Catalysed by GDPmannose 4,6-dehydratase: gmd (FZF21_18365).
- 1D-myo-Inositol 3-phosphate <=> myo-Inositol. 1D-myo-Inositol 3-phosphate + H2O <=> myo-Inositol + Orthophosphate (R01187, EC 3.1.3.25). Catalysed by myo-inositol-1(or 4)-monophosphatase: suhB (FZF21_16535).
- sn-Glycerol 3-phosphate <=> 1-Acyl-sn-glycerol 3-phosphate. sn-Glycerol 3-phosphate + Acyl-CoA <=> 1-Acyl-sn-glycerol 3-phosphate + CoA (R00851, EC 2.3.1.15). Catalysed by glycerol-3-phosphate O-acyltransferase: plsB (FZF21_08490).
- (S)-1-Pyrroline-5-carboxylate <=> L-Proline. L-Proline + NAD+ <=> (S)-1-Pyrroline-5-carboxylate + NADH + H+ (R01248, EC 1.5.1.2). Catalysed by pyrroline-5-carboxylate reductase: proC.
- 1,6-Anhydro-N-acetyl-beta-muramate <=> N-Acetylmuramic acid 6-phosphate. ATP + 1,6-Anhydro-N-acetyl-beta-muramate + H2O <=> ADP + N-Acetylmuramic acid 6-phosphate (R12755, EC 2.7.1.170). Catalysed by anhydro-N-acetylmuramic acid kinase: anmK (FZF21_00445).
- Succinate semialdehyde <=> Succinate. Succinate semialdehyde + NAD+ + H2O <=> Succinate + NADH + H+ (R00713, EC 1.2.1.16, 1.2.1.24). Catalysed by succinate-semialdehyde dehydrogenase: sad (FZF21_21400).
- Succinate semialdehyde <=> Succinate. Succinate semialdehyde + NADP+ + H2O <=> Succinate + NADPH + H+ (R00714, EC 1.2.1.16). Catalysed by succinate-semialdehyde dehydrogenase: sad.
- Prephenate <=> L-Arogenate. Oxaloacetate + L-Arogenate <=> L-Aspartate + Prephenate (R01731, EC 2.6.1.57). Catalysed by aromatic-amino-acid transaminase: tyrB.
- L-Arogenate <=> L-Phenylalanine. L-Arogenate <=> L-Phenylalanine + H2O + CO2 (R00691, EC 4.2.1.51). Catalysed by chorismate mutase / prephenate dehydratase: pheA.
- N-Acetyl-D-glucosamine <=> N-Acetyl-D-glucosamine 6-phosphate. ATP + N-Acetyl-D-glucosamine <=> ADP + N-Acetyl-D-glucosamine 6-phosphate (R01201, EC 2.7.1.59). Catalysed by N-acetylglucosamine kinase: nagK (FZF21_01400).
- L-Ornithine <=> Putrescine. L-Ornithine <=> Putrescine + CO2 (R00670, EC 4.1.1.17). Catalysed by ornithine decarboxylase: speF (FZF21_03475).
- Nitrate <=> Nitrite. Nitrate + Hydroquinone <=> Nitrite + Quinone + H2O (R09497, EC 1.7.5.1). Catalysed by nitrate reductase / nitrite oxidoreductase, beta subunit: narH; nitrate reductase gamma subunit: narI.
- UDP-N-acetyl-alpha-D-glucosamine <=> UDP-N-acetyl-D-mannosamine (R00420, EC 5.1.3.14). Catalysed by UDP-N-acetylglucosamine 2-epimerase (non-hydrolysing): wecB (FZF21_09165), wecB (FZF21_18425).
- Hexadecanoic acid <=> Palmitoyl-CoA. ATP + Hexadecanoic acid + CoA <=> AMP + Palmitoyl-CoA + Diphosphate (R01280, EC 6.2.1.3). Catalysed by long-chain-fatty-acid---CoA ligase: fadD (FZF21_19630).
- Ubiquinone + NADH + H+ => Ubiquinol + NAD+. Ubiquinone + NADH + H+ + 4 H+ <=> Ubiquinol + NAD+ + 4 H+ (R11945, EC 7.1.1.2). Catalysed by NADH-quinone oxidoreductase subunit A: nuoA (FZF21_17505); NADH-quinone oxidoreductase subunit B: nuoB (FZF21_17510); NADH-quinone oxidoreductase subunit E: nuoE (FZF21_17520); NADH-quinone oxidoreductase subunit F: nuoF (FZF21_17525); NADH-quinone oxidoreductase subunit H: nuoH (FZF21_17535); NADH-quinone oxidoreductase subunit I: nuoI (FZF21_17540); NADH-quinone oxidoreductase subunit J: nuoJ (FZF21_17545); NADH-quinone oxidoreductase subunit K: nuoK (FZF21_17550); NADH-quinone oxidoreductase subunit L: nuoL (FZF21_17555); NADH-quinone oxidoreductase subunit M: nuoM (FZF21_17560); NADH-quinone oxidoreductase subunit N: nuoN (FZF21_17565).
- D-Ribose 5-phosphate <=> 5-Phospho-alpha-D-ribose 1-diphosphate. ATP + D-Ribose 5-phosphate <=> AMP + 5-Phospho-alpha-D-ribose 1-diphosphate (R01049, EC 2.7.6.1). Catalysed by ribose-phosphate pyrophosphokinase: prs (FZF21_19965).
- 2-Oxoadipate <=> Glutaryl-CoA. 2-Oxoadipate + CoA + NAD+ <=> Glutaryl-CoA + CO2 + NADH + H+ (R01933, EC 1.2.1.-). Catalysed by dihydrolipoyl dehydrogenase: lpdA; 2-oxoglutarate dehydrogenase E2 component (dihydrolipoamide succinyltransferase): odhB.
- Malonyl-[acyl-carrier protein] + Hexadecanoyl-[acp] <=> 3-Oxostearoyl-[acp]. Hexadecanoyl-[acp] + Malonyl-[acyl-carrier protein] <=> 3-Oxostearoyl-[acp] + Acyl-carrier protein + CO2 (R07762, EC 2.3.1.179, 2.3.1.41). Catalysed by 3-oxoacyl-[acyl-carrier-protein] synthase I: FZF21_11495, fabB; 3-oxoacyl-[acyl-carrier-protein] synthase II: fabF, FZF21_11480.
- (2E)-Octadecenoyl-[acp] <=> Octadecanoyl-[acyl-carrier protein]. (2E)-Octadecenoyl-[acp] + NADH + H+ <=> Octadecanoyl-[acyl-carrier protein] + NAD+ (R07765, EC 1.3.1.9). Catalysed by enoyl-[acyl-carrier protein] reductase I: fabI.
- CoA <=> Acyl-carrier protein. CoA + Apo-[acyl-carrier protein] <=> Adenosine 3',5'-bisphosphate + Acyl-carrier protein (R01625, EC 2.7.8.7, 2.7.8.-). Catalysed by enterobactin synthetase component D / holo-[acyl-carrier protein] synthase: entD (FZF21_04045); 4'-phosphopantetheinyl transferase: acpT (FZF21_11475).
- Acyl-carrier protein <=> Pantetheine 4'-phosphate. Acyl-carrier protein + H2O <=> Pantetheine 4'-phosphate + Apo-[acyl-carrier protein] (R01623, EC 3.1.4.14). Catalysed by acyl carrier protein phosphodiesterase: acpH (FZF21_05365).
- Pantetheine 4'-phosphate <=> Dephospho-CoA. Dephospho-CoA + H2O <=> Pantetheine 4'-phosphate + AMP (R03036, EC 3.6.1.9). Catalysed by nucleoside triphosphate diphosphatase: mazG (FZF21_14875).
- (S)-3-Hydroxybutanoyl-CoA <=> (R)-3-Hydroxybutanoyl-CoA (R03276, EC 5.1.2.3). Catalysed by 3-hydroxyacyl-CoA dehydrogenase / enoyl-CoA hydratase / 3-hydroxybutyryl-CoA epimerase: fadJ; 3-hydroxyacyl-CoA dehydrogenase / enoyl-CoA hydratase / 3-hydroxybutyryl-CoA epimerase / enoyl-CoA isomerase: fadB.
- Propanoyl-CoA <=> Propanoyl phosphate. Propanoyl-CoA + Orthophosphate <=> Propanoyl phosphate + CoA (R00921, EC 2.3.1.8). Catalysed by phosphate acetyltransferase: pta.
- Propanoyl-CoA <=> 2-Methylacetoacetyl-CoA. Propanoyl-CoA + Acetyl-CoA <=> CoA + 2-Methylacetoacetyl-CoA (R00927, EC 2.3.1.16). Catalysed by acetyl-CoA acyltransferase: fadA, fadI.
- Fumarate <=> L-Aspartate. L-Aspartate <=> Fumarate + Ammonia (R00490, EC 4.3.1.1). Catalysed by aspartate ammonia-lyase: aspA (FZF21_08085).
- L-Glutamate <=> L-Glutamine. L-Glutamine + H2O <=> L-Glutamate + Ammonia (R00256, EC 3.5.1.2, 6.3.5.5). Catalysed by glutaminase: glsB (FZF21_21390); carbamoyl-phosphate synthase large subunit: carB; carbamoyl-phosphate synthase small subunit: carA.
- L-Glutamate <=> D-Glutamate (R00260, EC 5.1.1.3). Catalysed by glutamate racemase: murI (FZF21_10840).
- 2-Oxoglutarate <=> L-Glutamate. 2 L-Glutamate + NADP+ <=> L-Glutamine + 2-Oxoglutarate + NADPH + H+ (R00114, EC 1.4.1.13). Catalysed by glutamate synthase (NADPH) large chain: gltB; glutamate synthase (NADPH) small chain: gltD.
- L-Glutamate <=> (S)-1-Pyrroline-5-carboxylate. (S)-1-Pyrroline-5-carboxylate + NAD+ + 2 H2O <=> L-Glutamate + NADH + H+ (R00707, EC 1.2.1.88). Catalysed by RHH-type transcriptional regulator, proline utilization regulon repressor / proline dehydrogenase / delta 1-pyrroline-5-carboxylate dehydrogenase: putA.
- 2-Hydroxy-3-oxopropanoate <=> 2-Dehydro-3-deoxy-D-glucarate. 2-Hydroxy-3-oxopropanoate + Pyruvate <=> 2-Dehydro-3-deoxy-D-glucarate (R03277, EC 4.1.2.20). Catalysed by 2-dehydro-3-deoxyglucarate aldolase: garL (FZF21_13175).
- Glyoxylate <=> Glycolate. Glycolate + NADP+ <=> Glyoxylate + NADPH + H+ (R00465, EC 1.1.1.79). Catalysed by glyoxylate/hydroxypyruvate/2-ketogluconate reductase: ghrB; glyoxylate/hydroxypyruvate reductase: ghrA.
- L-erythro-4-Hydroxyglutamate <=> L-1-Pyrroline-3-hydroxy-5-carboxylate. L-1-Pyrroline-3-hydroxy-5-carboxylate + NAD+ + 2 H2O <=> L-erythro-4-Hydroxyglutamate + NADH + H+ (R04444, EC 1.2.1.88). Catalysed by RHH-type transcriptional regulator, proline utilization regulon repressor / proline dehydrogenase / delta 1-pyrroline-5-carboxylate dehydrogenase: putA.
- L-erythro-4-Hydroxyglutamate <=> L-1-Pyrroline-3-hydroxy-5-carboxylate. L-1-Pyrroline-3-hydroxy-5-carboxylate + NADP+ + 2 H2O <=> L-erythro-4-Hydroxyglutamate + NADPH + H+ (R04445, EC 1.2.1.88). Catalysed by RHH-type transcriptional regulator, proline utilization regulon repressor / proline dehydrogenase / delta 1-pyrroline-5-carboxylate dehydrogenase: putA.
- L-erythro-4-Hydroxyglutamate <=> L-4-Hydroxyglutamate semialdehyde. L-erythro-4-Hydroxyglutamate + NADH + H+ <=> L-4-Hydroxyglutamate semialdehyde + NAD+ + H2O (R05051, EC 1.2.1.88). Catalysed by RHH-type transcriptional regulator, proline utilization regulon repressor / proline dehydrogenase / delta 1-pyrroline-5-carboxylate dehydrogenase: putA.
- Glycolaldehyde <=> Glycolate. Glycolaldehyde + NAD+ + H2O <=> Glycolate + NADH + H+ (R01333, EC 1.2.1.21). Catalysed by lactaldehyde dehydrogenase / glycolaldehyde dehydrogenase: aldA (FZF21_21980).
- Pyridoxine <=> Pyridoxine phosphate. ATP + Pyridoxine <=> ADP + Pyridoxine phosphate (R01909, EC 2.7.1.35). Catalysed by pyridoxine kinase: pdxY (FZF21_00425), pdxK (FZF21_17040).
- Glycine <=> L-2-Amino-3-oxobutanoic acid. Acetyl-CoA + Glycine <=> CoA + L-2-Amino-3-oxobutanoic acid (R00371, EC 2.3.1.29). Catalysed by glycine C-acetyltransferase: kbl (FZF21_09270).
- Glycine <=> L-Threonine. L-Threonine <=> Glycine + Acetaldehyde (R00751, EC 4.1.2.48). Catalysed by threonine aldolase: ltaE (FZF21_02535).
- L-Threonine <=> L-2-Amino-3-oxobutanoic acid. L-Threonine + NAD+ <=> L-2-Amino-3-oxobutanoic acid + NADH + H+ (R01465, EC 1.1.1.103). Catalysed by threonine 3-dehydrogenase: tdh (FZF21_09265).
- Ammonia <=> Hydroxylamine. Ammonia + NAD+ + H2O <=> Hydroxylamine + NADH + H+ (R00143, EC 1.7.99.1). Catalysed by hydroxylamine reductase: hcp (FZF21_02520).
- Pyruvate <=> (S)-Lactate. (S)-Lactate + 2 Ferricytochrome c <=> Pyruvate + 2 Ferrocytochrome c + 2 H+ (R00196, EC 1.1.2.3). Catalysed by L-lactate dehydrogenase (cytochrome): lldD (FZF21_10950).
- Acetate <=> Acetyl adenylate. ATP + Acetate <=> Diphosphate + Acetyl adenylate (R00316, EC 6.2.1.1). Catalysed by acetyl-CoA synthetase: acs.
- Acetyl adenylate <=> Acetyl-CoA. Acetyl adenylate + CoA <=> AMP + Acetyl-CoA (R00236, EC 6.2.1.1). Catalysed by acetyl-CoA synthetase: acs.
- Acetaldehyde <=> Acetate. Acetaldehyde + NADP+ + H2O <=> Acetate + NADPH + H+ (R00711, EC 1.2.1.-). Catalysed by aldehyde dehydrogenase: aldB (FZF21_11025).
- Methylphosphonate <=> alpha-D-Ribose 1-methylphosphonate 5-triphosphate. ATP + Methylphosphonate <=> alpha-D-Ribose 1-methylphosphonate 5-triphosphate + Adenine (R10185, EC 2.7.8.37). Catalysed by alpha-D-ribose 1-methylphosphonate 5-triphosphate synthase subunit PhnL: phnL (FZF21_08235); alpha-D-ribose 1-methylphosphonate 5-triphosphate synthase subunit PhnH: phnH (FZF21_08215); alpha-D-ribose 1-methylphosphonate 5-triphosphate synthase subunit PhnG: phnG (FZF21_08210).
- alpha-D-Ribose 1-methylphosphonate 5-triphosphate <=> alpha-D-Ribose 1-methylphosphonate 5-phosphate. alpha-D-Ribose 1-methylphosphonate 5-triphosphate + H2O <=> alpha-D-Ribose 1-methylphosphonate 5-phosphate + Diphosphate (R10186, EC 3.6.1.63). Catalysed by alpha-D-ribose 1-methylphosphonate 5-triphosphate diphosphatase: phnM (FZF21_08240).
- alpha-D-Ribose 1,2-cyclic phosphate 5-phosphate <=> D-Ribose 1,5-bisphosphate. alpha-D-Ribose 1,2-cyclic phosphate 5-phosphate + H2O <=> D-Ribose 1,5-bisphosphate (R10205, EC 3.1.4.55). Catalysed by phosphoribosyl 1,2-cyclic phosphate phosphodiesterase: phnP (FZF21_08255).
- D-Ribose 1,5-bisphosphate <=> 5-Phospho-alpha-D-ribose 1-diphosphate. D-Ribose 1,5-bisphosphate + ATP <=> 5-Phospho-alpha-D-ribose 1-diphosphate + ADP (R06836, EC 2.7.4.23). Catalysed by ribose 1,5-bisphosphokinase: phnN (FZF21_08245).
- Methylglyoxal <=> Pyruvate. Methylglyoxal + NAD+ + H2O <=> Pyruvate + NADH + H+ (R00203, EC 1.2.1.22). Catalysed by lactaldehyde dehydrogenase / glycolaldehyde dehydrogenase: aldA.
- Acetyl phosphate <=> Acetate. Acetyl phosphate + H2O <=> Acetate + Orthophosphate (R00317, EC 3.6.1.7). Catalysed by acylphosphatase: yccX (FZF21_02065).
- Pyruvate <=> Acetyl-CoA. Acetyl-CoA + Formate <=> CoA + Pyruvate (R00212, EC 2.3.1.54). Catalysed by formate C-acetyltransferase: pflB (FZF21_02350), pflB (FZF21_13215).
- Pyruvate <=> (R)-Lactate. (R)-Lactate + NAD+ <=> Pyruvate + NADH + H+ (R00704, EC 1.1.1.28). Catalysed by D-lactate dehydrogenase (quinone): dld (FZF21_18020).
- Pyruvate <=> L-Cysteine. L-Cysteine + H2O <=> Hydrogen sulfide + Pyruvate + Ammonia (R00782, EC 4.4.1.13). Catalysed by cysteine-S-conjugate beta-lyase: metC; cysteine-S-conjugate beta-lyase: FZF21_00350, FZF21_13115.
- L-Cystine <=> Thiocysteine. L-Cystine + H2O <=> Pyruvate + Ammonia + Thiocysteine (R02408, EC 4.4.1.13). Catalysed by cysteine-S-conjugate beta-lyase: metC; cysteine-S-conjugate beta-lyase: FZF21_00350, FZF21_13115.
- Pyruvate <=> Mercaptopyruvate. Mercaptopyruvate + Thioredoxin <=> Hydrogen sulfide + Pyruvate + Thioredoxin disulfide (R03105, EC 2.8.1.2). Catalysed by thiosulfate/3-mercaptopyruvate sulfurtransferase: sseA (FZF21_16600).
- D-Cysteine <=> Pyruvate. D-Cysteine + H2O <=> Hydrogen sulfide + Ammonia + Pyruvate (R01874, EC 4.4.1.15). Catalysed by D-cysteine desulfhydrase: dcyD (FZF21_18985).
- L-Cysteine + [Enzyme]-cysteine <=> [Enzyme]-S-sulfanylcysteine. [Enzyme]-cysteine + L-Cysteine <=> [Enzyme]-S-sulfanylcysteine + L-Alanine (R07460, EC 2.8.1.7). Catalysed by cysteine desulfurase: iscS (FZF21_16550).
- Pyruvate <=> (R)-Lactate. (R)-Lactate + Quinone <=> Pyruvate + Hydroquinone (R11591, EC 1.1.5.12). Catalysed by D-lactate dehydrogenase (quinone): dld.
- Phosphoenolpyruvate <=> Pyruvate. Nucleoside triphosphate + Pyruvate <=> NDP + Phosphoenolpyruvate (R02320, EC 2.7.1.40). Catalysed by pyruvate kinase: pykF, pyk.
- 2-Oxoglutarate <=> Succinyl-CoA. 2-Oxoglutarate + CoA + NAD+ <=> Succinyl-CoA + CO2 + NADH + H+ (R08549, EC 1.2.1.105). Catalysed by 2-oxoglutarate dehydrogenase E1 component: sucA; dihydrolipoyl dehydrogenase: lpdA; 2-oxoglutarate dehydrogenase E2 component (dihydrolipoamide succinyltransferase): odhB.
- D-Glutamate <=> D-Glutamine. D-Glutamine + H2O <=> D-Glutamate + Ammonia (R01579, EC 3.5.1.2). Catalysed by glutaminase: glsB.
- 4-Hydroxybutanoic acid <=> Succinate semialdehyde. 4-Hydroxybutanoic acid + NAD+ <=> Succinate semialdehyde + NADH + H+ (R01644, EC 1.1.1.61). Catalysed by 4-hydroxybutyrate dehydrogenase / sulfolactaldehyde 3-reductase: yihU.
- 2-Methylprop-2-enoyl-CoA <=> (S)-3-Hydroxyisobutyryl-CoA. 2-Methylprop-2-enoyl-CoA + H2O <=> (S)-3-Hydroxyisobutyryl-CoA (R04224, EC 4.2.1.17). Catalysed by 3-hydroxyacyl-CoA dehydrogenase / enoyl-CoA hydratase / 3-hydroxybutyryl-CoA epimerase: fadJ; 3-hydroxyacyl-CoA dehydrogenase / enoyl-CoA hydratase / 3-hydroxybutyryl-CoA epimerase / enoyl-CoA isomerase: fadB.
- (9Z,12Z,15Z)-Octadecatrienoic acid <=> Phosphatidylcholine. Phosphatidylcholine + H2O <=> 1-Acyl-sn-glycero-3-phosphocholine + (9Z,12Z,15Z)-Octadecatrienoic acid (R07859, EC 3.1.1.4). Catalysed by phospholipase A1/A2: pldA (FZF21_09025).
- (9Z,12Z,15Z)-Octadecatrienoic acid <=> Phosphatidylcholine. Phosphatidylcholine + H2O <=> 2-Acyl-sn-glycero-3-phosphocholine + (9Z,12Z,15Z)-Octadecatrienoic acid (R07860, EC 3.1.1.32). Catalysed by phospholipase A1/A2: pldA.
- L-Phenylalanine <=> N-Acetyl-L-phenylalanine. Acetyl-CoA + L-Phenylalanine <=> CoA + N-Acetyl-L-phenylalanine (R00693, EC 2.3.1.53). Catalysed by L-phenylalanine/L-methionine N-acetyltransferase: yhhY (FZF21_11735).
- L-Phenylalanine <=> 2-Phenylacetamide. L-Phenylalanine + Oxygen <=> 2-Phenylacetamide + CO2 (R00698, EC 1.11.1.21). Catalysed by catalase-peroxidase: katG (FZF21_10770).
- Mandelonitrile <=> Prunasin. Prunasin + H2O <=> Mandelonitrile + D-Glucose (R02558, EC 3.2.1.21). Catalysed by beta-glucosidase: bglX (FZF21_18025).
- Prunasin <=> Amygdalin. Prunasin + D-Glucose <=> Amygdalin + H2O (R02985, EC 3.2.1.21). Catalysed by beta-glucosidase: bglX.
- Quercetin <=> Isoquercitrin. Isoquercitrin + H2O <=> Quercetin + beta-D-Glucose (R13065, EC 3.2.1.21). Catalysed by beta-glucosidase: bglX.
- 4-Coumaryl alcohol <=> p-Hydroxyphenyl lignin (R04007, EC 1.11.1.21). Catalysed by catalase-peroxidase: katG.
- Coniferyl alcohol <=> Guaiacyl lignin (R02596, EC 1.11.1.21). Catalysed by catalase-peroxidase: katG.
- Sinapyl alcohol <=> Syringyl lignin (R03919, EC 1.11.1.21). Catalysed by catalase-peroxidase: katG.
- Itaconate <=> Itaconyl-CoA. ATP + Itaconate + CoA <=> ADP + Orthophosphate + Itaconyl-CoA (R02404, EC 6.2.1.5). Catalysed by succinyl-CoA synthetase alpha subunit: sucD; succinyl-CoA synthetase beta subunit: sucC.
- D-Ribulose 5-phosphate <=> D-Ribulose. ATP + D-Ribulose <=> ADP + D-Ribulose 5-phosphate (R01526, EC 2.7.1.16). Catalysed by L-ribulokinase: araB (FZF21_06500).
- GTP <=> GMP. GTP + H2O <=> GMP + Diphosphate (R00426, EC 3.6.1.9). Catalysed by nucleoside triphosphate diphosphatase: mazG.
- GTP <=> Guanosine 3'-diphosphate 5'-triphosphate. ATP + GTP <=> AMP + Guanosine 3'-diphosphate 5'-triphosphate (R00429, EC 2.7.6.5). Catalysed by GTP pyrophosphokinase: relA (FZF21_14870); GTP diphosphokinase / guanosine-3',5'-bis(diphosphate) 3'-diphosphatase: spoT (FZF21_09450).
- Guanosine 3'-diphosphate 5'-triphosphate <=> Guanosine 3',5'-bis(diphosphate). Guanosine 3'-diphosphate 5'-triphosphate + H2O <=> Guanosine 3',5'-bis(diphosphate) + Orthophosphate (R03409, EC 3.6.1.11, 3.6.1.40). Catalysed by exopolyphosphatase / guanosine-5'-triphosphate,3'-diphosphate pyrophosphatase: gppA (FZF21_09195), ppx (FZF21_16775).
- Guanosine 3',5'-bis(diphosphate) <=> GDP. Guanosine 3',5'-bis(diphosphate) + H2O <=> GDP + Diphosphate (R00336, EC 3.1.7.2). Catalysed by GTP diphosphokinase / guanosine-3',5'-bis(diphosphate) 3'-diphosphatase: spoT.
- GDP <=> GTP. GTP + Pyruvate <=> GDP + Phosphoenolpyruvate (R00430, EC 2.7.1.40). Catalysed by pyruvate kinase: pykF, pyk.
- Guanine <=> GMP. GMP + Diphosphate <=> Guanine + 5-Phospho-alpha-D-ribose 1-diphosphate (R01229, EC 2.4.2.22, 2.4.2.8). Catalysed by hypoxanthine phosphoribosyltransferase: hpt (FZF21_06180); xanthine phosphoribosyltransferase: gpt (FZF21_05640).
- Xanthine <=> Xanthosine 5'-phosphate. Xanthosine 5'-phosphate + Diphosphate <=> Xanthine + 5-Phospho-alpha-D-ribose 1-diphosphate (R02142, EC 2.4.2.22, 2.4.2.8). Catalysed by hypoxanthine phosphoribosyltransferase: hpt; xanthine phosphoribosyltransferase: gpt.
- Xanthosine 5'-phosphate <=> Xanthosine. Xanthosine 5'-phosphate + H2O <=> Xanthosine + Orthophosphate (R02719, EC 3.1.3.5). Catalysed by 5'-nucleotidase: nagD; 5'/3'-nucleotidase: surE; 5'-nucleotidase / UDP-sugar diphosphatase: FZF21_04865.
- Xanthosine <=> Xanthine. Xanthosine + Orthophosphate <=> Xanthine + alpha-D-Ribose 1-phosphate (R02297, EC 2.4.2.1). Catalysed by purine-nucleoside phosphorylase: deoD; purine/pyrimidine-nucleoside phosphorylase: ppnP.
- Deoxyguanosine <=> dGMP. dGMP + H2O <=> Deoxyguanosine + Orthophosphate (R01968, EC 3.1.3.5, 3.1.3.89). Catalysed by 5'-nucleotidase: nagD; 5'/3'-nucleotidase: surE; 5'-deoxynucleotidase: yfbR (FZF21_17490); 5'-nucleotidase / UDP-sugar diphosphatase: FZF21_04865.
- Deoxyguanosine <=> Guanine. Deoxyguanosine + Orthophosphate <=> Guanine + 2-Deoxy-D-ribose 1-phosphate (R01969, EC 2.4.2.1). Catalysed by purine-nucleoside phosphorylase: deoD.
- GTP <=> dGTP. GTP + Formate <=> dGTP + CO2 + H2O (R11633, EC 1.1.98.6). Catalysed by ribonucleoside-triphosphate reductase (formate): nrdD (FZF21_07515).
- Dihydrofolate <=> Folate. Dihydrofolate + NAD+ <=> Folate + NADH + H+ (R02235, EC 1.5.1.3). Catalysed by dihydrofolate reductase: folA.
- Folate <=> Tetrahydrofolate. Tetrahydrofolate + 2 NAD+ <=> Folate + 2 NADH + 2 H+ (R00937, EC 1.5.1.3). Catalysed by dihydrofolate reductase: folA.
- Tetrahydrofolate <=> 10-Formyltetrahydrofolate. 10-Formyltetrahydrofolate + H2O <=> Formate + Tetrahydrofolate (R00944, EC 3.5.1.10). Catalysed by formyltetrahydrofolate deformylase: purU (FZF21_20125).
- Tetrahydrofolate <=> 10-Formyltetrahydrofolate. L-Methionyl-tRNA + 10-Formyltetrahydrofolate <=> Tetrahydrofolate + N-Formylmethionyl-tRNA (R03940, EC 2.1.2.9). Catalysed by methionyl-tRNA formyltransferase: fmt (FZF21_12375).
- Tetrahydrofolate <=> 5,10-Methenyltetrahydrofolate. 5'-Phosphoribosylglycinamide + 5,10-Methenyltetrahydrofolate + H2O <=> 5'-Phosphoribosyl-N-formylglycinamide + Tetrahydrofolate (R04326, EC 2.1.2.2). Catalysed by phosphoribosylglycinamide formyltransferase 1: purN.
- Folate <=> Tetrahydrofolate. Tetrahydrofolate + 2 NADP+ <=> Folate + 2 NADPH + 2 H+ (R00940, EC 1.5.1.3). Catalysed by dihydrofolate reductase: folA.
- Dihydrofolate <=> Folate. Dihydrofolate + NADP+ <=> Folate + NADPH + H+ (R02236, EC 1.5.1.3). Catalysed by dihydrofolate reductase: folA.
- Thiosulfate <=> Sulfite. Thiosulfate + Cyanide ion <=> Sulfite + Thiocyanate (R01931, EC 2.8.1.1). Catalysed by thiosulfate/3-mercaptopyruvate sulfurtransferase: sseA; thiosulfate sulfurtransferase: glpE (FZF21_11810).
- P1,P4-Bis(5'-adenosyl)tetraphosphate <=> ADP. P1,P4-Bis(5'-adenosyl)tetraphosphate + H2O <=> 2 ADP (R00125, EC 3.6.1.41). Catalysed by bis(5'-nucleosyl)-tetraphosphatase (symmetrical): apaH (FZF21_06560).
- AMP <=> Adenine. AMP + H2O <=> Adenine + D-Ribose 5-phosphate (R00182, EC 3.2.2.4). Catalysed by pyrimidine/purine-5'-nucleotide nucleosidase: ppnN (FZF21_14805).
- Adenosine <=> Adenine. Adenosine + Orthophosphate <=> Adenine + alpha-D-Ribose 1-phosphate (R01561, EC 2.4.2.1). Catalysed by purine-nucleoside phosphorylase: deoD; purine/pyrimidine-nucleoside phosphorylase: ppnP.
